Glycerolipid metabolism in Gardnerella vaginalis
Subsystem of 2702.442 (emmamglass/bacterialvaginosis_interactions), a genome-scale metabolic model of Gardnerella vaginalis. It holds 6 reactions and 7 genes.
The model file names no subsystems; reactions are grouped by the subsystem or pathway that their identifiers have in BiGG, VMH, KEGG or MetaCyc, so a group may be only a fragment of its pathway.
Gene identifiers with a prefix, such as ctet:BN906_02139, appear to be sequence matches in KEGG and can belong to other species.

reaction | equation | compartment | EC | gene rule | PMID
rxn06850_c: Phosphatidylglycerol:Membrane-Derived-Oligosaccharide-D-Glucose Glycerophosphotransferase | Phosphatidylglycerol + Diglucosyl-diacylglycerol <-> Glycerophosphoglycoglycerolipid + 1,2-Diacyl-sn-glycerol | cytosol | 2.7.8.20 | ctet:BN906_02139 | -
rxn15536_c: Diacylglycerol Acylhydrolase | H2O + 1,2-Diacyl-sn-glycerol <-> Carboxylic acid + Glyceride + H+ | cytosol | 3.1.1.3, 3.1.1.79 | pbw:D172_005850 | -
rxn06139_c: ATP:1,2-diacylglycerol 3-phosphotransferase | ATP + 1,2-Diacyl-sn-glycerol <-> ADP + H+ + 1,2-diacyl-sn-glycerol 3-phosphate | cytosol | 2.7.1.107 | bdn:BBDE_0462 or apr:Apre_0330 | -
rxn06219_c: UDPglucose:1,2-diacylglycerol 3-D-glucosyltransferase | UDP-glucose + 1,2-Diacyl-sn-glycerol <-> Glcbeta1->3acyl2Gro + UDP | cytosol | 2.4.1.157, 2.4.1.336 | gvg:HMPREF0421_20434 | -
rxn00610_c: Sn-Glycerol-3-Phosphate Phosphohydrolase | Glycerol-3-phosphate + H2O -> Glycerol + Phosphate | cytosol | 3.1.3.21 | goq:ACH46_11765 or gvg:HMPREF0421_20592 | -
rxn15315_c: Triacylglycerol acylhydrolase | Triglyceride + H2O <-> 1,2-Diacyl-sn-glycerol + Fatty acid + H+ | cytosol | 3.1.1.3 | pbw:D172_005850 | -